AGORA 1.03 Clostridium sp. 7_2_43FAA: Nitrogen metabolism
Organism: Clostridium sp. 7_2_43FAA
3 reactions.

- Carbamate + 2 proton ⇌ carbon dioxide + Ammonium in the cytosol. carbamate hydro-lyase, no gene assigned.
- proton + Nicotinamide adenine dinucleotide - reduced + Nitrate → Water + Nicotinamide adenine dinucleotide + Nitrite in the cytosol. nitrate reductase NADH, no gene assigned.
- proton + Nicotinamide adenine dinucleotide phosphate - reduced + Nitrate → Water + Nicotinamide adenine dinucleotide phosphate + Nitrite in the cytosol. nitrate reductase NADPH, no gene assigned.